Retinol metabolism in Chloracidobacterium thermophilum (strain B)
Subsystem of Path2Models BMID000000141845, a genome-scale metabolic model of Chloracidobacterium thermophilum (strain B). It holds 2 reactions and 1 gene.
The model assigns no subsystems; reactions are grouped by the KEGG pathway of their KEGG reaction, so a group may be only a fragment of its pathway. Arrows are two-way because the pipeline did not curate directions.

1. retinol:NAD+ oxidoreductase, EC 1.1.1.1, 1.1.1.105
   H(+) + NADH(2-) + retinal ⇌ all-trans-retinol + NAD(+)  (intracellular)
   Genes: Cabther_A1652

2. retinol: NADP+ oxidoreductase, EC 1.1.1.-, 1.1.1.105, 1.1.1.300
   H(+) + retinal + NADPH ⇌ all-trans-retinol + NADP(+)  (intracellular)
   Genes: Cabther_A1652